A KEGG organism pathway
Organism: Flavobacterium oryzagri (Prokaryotes > Bacteria > Bacteroidota > Flavobacterium)
Derived from the reference map by orthology, which does not show that the pathway is active here.
Only part of this genome's gene assignments is listed here.

## Reactions
* 2-Dehydro-3-deoxy-D-arabino-heptonate 7-phosphate => 3-Dehydroquinate. 2-Dehydro-3-deoxy-D-arabino-heptonate 7-phosphate <=> 3-Dehydroquinate + Orthophosphate (R03083, EC 4.2.3.4). Catalysed by 3-dehydroquinate synthase: aroB (SCB73_17530).
* Glycerone phosphate <=> D-Glyceraldehyde 3-phosphate. D-Glyceraldehyde 3-phosphate <=> Glycerone phosphate (R01015, EC 5.3.1.1). Catalysed by triosephosphate isomerase (TIM): tpiA (SCB73_15035).
* Phosphoenolpyruvate => Pyruvate. ATP + Pyruvate <=> ADP + Phosphoenolpyruvate (R00200, EC 2.7.1.40). Catalysed by pyruvate kinase: pyk (SCB73_07515).
* L-Threonine => 2-Oxobutanoate. L-Threonine <=> 2-Oxobutanoate + Ammonia (R00996, EC 4.3.1.19). Catalysed by threonine dehydratase: ilvA (SCB73_11500).
* L-Methionine => S-Adenosyl-L-methionine. Orthophosphate + Diphosphate + S-Adenosyl-L-methionine <=> ATP + L-Methionine + H2O (R00177, EC 2.5.1.6). Catalysed by S-adenosylmethionine synthetase: metK (SCB73_09265).
* D-Fructose 6-phosphate <=> D-Fructose 1,6-bisphosphate. ATP + D-Fructose 6-phosphate <=> ADP + D-Fructose 1,6-bisphosphate (R00756, EC 2.7.1.11). Catalysed by 6-phosphofructokinase 1: pfkA (SCB73_20700).
* D-erythro-3-Methylmalate => 2-Oxobutanoate. 2-Oxobutanoate + CO2 + NADH + H+ <=> D-erythro-3-Methylmalate + NAD+ (R00994, EC 1.1.1.85). Catalysed by 3-isopropylmalate dehydrogenase: leuB (SCB73_08330).
* 3-Phosphonooxypyruvate <=> O-Phospho-L-serine. O-Phospho-L-serine + 2-Oxoglutarate <=> 3-Phosphonooxypyruvate + L-Glutamate (R04173, EC 2.6.1.52). Catalysed by phosphoserine aminotransferase: serC (SCB73_14065).
* Phenylpyruvate => L-Phenylalanine. L-Phenylalanine + 2-Oxoglutarate <=> Phenylpyruvate + L-Glutamate (R00694, EC 2.6.1.9). Catalysed by histidinol-phosphate aminotransferase: hisC (SCB73_17135).
* 3-(4-Hydroxyphenyl)pyruvate => L-Tyrosine. L-Tyrosine + 2-Oxoglutarate <=> 3-(4-Hydroxyphenyl)pyruvate + L-Glutamate (R00734, EC 2.6.1.9). Catalysed by histidinol-phosphate aminotransferase: hisC.
* D-erythro-1-(Imidazol-4-yl)glycerol 3-phosphate => 3-(Imidazol-4-yl)-2-oxopropyl phosphate. D-erythro-1-(Imidazol-4-yl)glycerol 3-phosphate <=> 3-(Imidazol-4-yl)-2-oxopropyl phosphate + H2O (R03457, EC 4.2.1.19). Catalysed by imidazoleglycerol-phosphate dehydratase / histidinol-phosphatase: hisB (SCB73_17140).
* 3-(Imidazol-4-yl)-2-oxopropyl phosphate => L-Histidinol phosphate. L-Histidinol phosphate + 2-Oxoglutarate <=> 3-(Imidazol-4-yl)-2-oxopropyl phosphate + L-Glutamate (R03243, EC 2.6.1.9). Catalysed by histidinol-phosphate aminotransferase: hisC.
* L-Histidinol phosphate => L-Histidinol. L-Histidinol phosphate + H2O <=> L-Histidinol + Orthophosphate (R03013, EC 3.1.3.15). Catalysed by imidazoleglycerol-phosphate dehydratase / histidinol-phosphatase: hisB.
* (2R,3S)-3-Isopropylmalate => 4-Methyl-2-oxopentanoate. (2R,3S)-3-Isopropylmalate + NAD+ <=> 4-Methyl-2-oxopentanoate + CO2 + NADH + H+ (R10052, EC 1.1.1.85). Catalysed by 3-isopropylmalate dehydrogenase: leuB.
* L-Aspartate => L-Asparagine. ATP + L-Aspartate + L-Glutamine + H2O <=> AMP + Diphosphate + L-Asparagine + L-Glutamate (R00578, EC 6.3.5.4). Catalysed by asparagine synthase (glutamine-hydrolysing): asnB (SCB73_12865).
* L-Serine => Pyruvate. L-Serine <=> Pyruvate + Ammonia (R00220, EC 4.3.1.19). Catalysed by threonine dehydratase: ilvA.
* L-Histidinol => L-Histidine. L-Histidinol + 2 NAD+ + H2O <=> L-Histidine + 2 NADH + 2 H+ (R01158, EC 1.1.1.23). Catalysed by histidinol dehydrogenase: hisD (SCB73_17130).

Name of this pathway: Biosynthesis of amino acids - Flavobacterium oryzagri
KEGG pathway flk01230
Class: Pathway map

## Modules complete in this genome
* Isoleucine biosynthesis, threonine => 2-oxobutanoate => isoleucine (M00570)
